Cardiolipin Biosynthesis CL(14:0/16:0/16:0/i-20:0) (SMP0199705, PW201398)

Organism: Homo sapiens
Category: Metabolite Pathway / Metabolic

Reactions among these elements:
1. Dihydroxyacetone phosphate + NADH => Glycerol 3-phosphate + NAD; catalyst: Glycerol-3-phosphate dehydrogenase [NAD(+)], cytoplasmic (GPD1)
2. CDP-DG(14:0/16:0) + Glycerol 3-phosphate => PGP(14:0/16:0) + Cytidine monophosphate; catalyst: CDP-diacylglycerol--glycerol-3-phosphate 3-phosphatidyltransferase, mitochondrial
3. Tetradecanoyl-CoA  + Glycerol 3-phosphate => Coenzyme A + LysoPA(14:0/0:0); catalyst: Glycerol-3-phosphate acyltransferase (GPAM), glycerol-3-phosphate acyltransferase

Proteins:
Glycerol-3-phosphate dehydrogenase [NAD(+)], cytoplasmic (GPD1, P21695); 1-Acyl-sn-glycerol-3-phosphate acyltransferase epsilon (AGPAT5, Q9NUQ2); Phosphatidate cytidylyltransferase 2 (CDS2, O95674); CDP-diacylglycerol--glycerol-3-phosphate 3-phosphatidyltransferase, mitochondrial (PGS1, Q32NB8); Phosphatidylglycerophosphatase and protein-tyrosine phosphatase 1 (PTPMT1, Q8WUK0); Cardiolipin synthase (CRLS1, Q9UJA2); Glycerol-3-phosphate acyltransferase

Genes in the diagram:
GPAM

Metabolites:
CDP-DG(14:0/16:0); Coenzyme A; Cytidine monophosphate; Cytidine triphosphate; Dihydroxyacetone phosphate; Glycerol 3-phosphate; Hydrogen Ion; LysoPA(14:0/0:0); NAD; NADH; PA(14:0/16:0); PG(16:0/16:0); PGP(14:0/16:0); Phosphate; Pyrophosphate; Tetradecanoyl-CoA ; Water

Description:
Cardiolipin (CL) is an important component of the inner mitochondrial membrane where it constitutes about 20% of the total lipid composition. It is essential for the optimal function of numerous enzymes that are involved in mitochondrial energy metabolism (Wikipedia). Cardiolipin biosynthesis occurs mainly in the mitochondria, but there also exists an alternative synthesis route for CDP-diacylglycerol that takes place in the endoplasmic reticulum. This second route may supplement this pathway. All membrane-localized enzymes are coloured dark green in the image. First, dihydroxyacetone phosphate (or glycerone phosphate) from glycolysis is used by the cytosolic enzyme glycerol-3-phosphate dehydrogenase [NAD(+)] to synthesize sn-glycerol 3-phosphate. Second, the mitochondrial outer membrane enzyme glycerol-3-phosphate acyltransferase esterifies an acyl-group to the sn-1 position of sn-glycerol 3-phosphate to form 1-acyl-sn-glycerol 3-phosphate (lysophosphatidic acid or LPA). Third, the enzyme 1-acyl-sn-glycerol-3-phosphate acyltransferase converts LPA into phosphatidic acid (PA or 1,2-diacyl-sn-glycerol 3-phosphate) by esterifying an acyl-group to the sn-2 position of the glycerol backbone. PA is then transferred to the inner mitochondrial membrane to continue cardiolipin synthesis. Fourth, magnesium-dependent phosphatidate cytidylyltransferase catalyzes the conversion of PA into CDP-diacylglycerol. Fifth, CDP-diacylglycerol--glycerol-3-phosphate 3-phosphatidyltransferase synthesizes phosphatidylglycerophosphate (PGP). Sixth, phosphatidylglycerophosphatase and protein-tyrosine phosphatase dephosphorylates PGP to form phosphatidylglycerol (PG). Last, cardiolipin synthase catalyzes the synthesis of cardiolipin by transferring a phosphatidyl group from a second CDP-diacylglycerol to PG. It requires a divalent metal cation cofactor.

References:
PMID 16678169, PMID 21173190, PMID 22409430, PMID 18238778, PMID 24549054, PMID 7772607, PMID 14702039, PMID 17974005